A KEGG organism pathway
Organism: Burkholderia pseudomallei NAU35A-3 (Prokaryotes > Bacteria > Betaproteobacteria > Burkholderia)
The steps and any description are KEGG's general ones. This genome's genes are matched to them by orthology.

Reaction sequence 1:
1. L-Valine <=> 3-Methyl-2-oxobutanoic acid. L-Valine + 2-Oxoglutarate <=> 3-Methyl-2-oxobutanoic acid + L-Glutamate (R01214, EC 2.6.1.42). Catalysed by branched-chain amino acid aminotransferase: ilvE (BBU_1386), ilvE (BBU_4204).
2. 3-Methyl-2-oxobutanoic acid => 2-Dehydropantoate. 5,10-Methylenetetrahydrofolate + 3-Methyl-2-oxobutanoic acid + H2O <=> Tetrahydrofolate + 2-Dehydropantoate (R01226, EC 2.1.2.11). Catalysed by 3-methyl-2-oxobutanoate hydroxymethyltransferase: panB (BBU_2738).
3. 2-Dehydropantoate <=> (R)-Pantoate. (R)-Pantoate + NADP+ <=> 2-Dehydropantoate + NADPH + H+ (R02472, EC 1.1.1.169). Catalysed by 2-dehydropantoate 2-reductase: BBU_1295, BBU_1336, BBU_92.
4. New starting compound: L-Aspartate => beta-Alanine. L-Aspartate <=> beta-Alanine + CO2 (R00489, EC 4.1.1.11). Catalysed by aspartate 1-decarboxylase: panD (BBU_1190).
5. (R)-Pantoate + beta-Alanine => Pantothenate. ATP + (R)-Pantoate + beta-Alanine <=> AMP + Diphosphate + Pantothenate (R02473, EC 6.3.2.1). Catalysed by pantoate--beta-alanine ligase: panC (BBU_1189).

Reaction sequence 2:
1. Pantothenate => D-4'-Phosphopantothenate. ATP + Pantothenate <=> ADP + D-4'-Phosphopantothenate (R03018, EC 2.7.1.33). Catalysed by type III pantothenate kinase: coaX (BBU_1726).
2. D-4'-Phosphopantothenate => (R)-4'-Phosphopantothenoyl-L-cysteine. CTP + D-4'-Phosphopantothenate + L-Cysteine <=> CMP + Diphosphate + (R)-4'-Phosphopantothenoyl-L-cysteine (R04231, EC 6.3.2.5). Catalysed by phosphopantothenoylcysteine decarboxylase / phosphopantothenate---cysteine ligase: coaBC (BBU_1274).
3. (R)-4'-Phosphopantothenoyl-L-cysteine => Pantetheine 4'-phosphate. (R)-4'-Phosphopantothenoyl-L-cysteine <=> Pantetheine 4'-phosphate + CO2 (R03269, EC 4.1.1.36). Catalysed by phosphopantothenoylcysteine decarboxylase / phosphopantothenate---cysteine ligase: coaBC.
4. Pantetheine 4'-phosphate <=> Dephospho-CoA. ATP + Pantetheine 4'-phosphate <=> Diphosphate + Dephospho-CoA (R03035, EC 2.7.7.3). Catalysed by pantetheine-phosphate adenylyltransferase: coaD (BBU_1604).
5. Dephospho-CoA => CoA. ATP + Dephospho-CoA <=> ADP + CoA (R00130, EC 2.7.1.24). Catalysed by dephospho-CoA kinase: coaE (BBU_2545).

Further reactions:
3-Aminopropanal => beta-Alanine. 3-Aminopropanal + NAD+ + H2O <=> beta-Alanine + NADH + H+ (R00904, EC 1.2.1.3). Catalysed by aldehyde dehydrogenase (NAD+): BBU_1160, BBU_248.
CoA + Apo-[acyl-carrier protein] => Acyl-carrier protein + Adenosine 3',5'-bisphosphate. CoA + Apo-[acyl-carrier protein] <=> Adenosine 3',5'-bisphosphate + Acyl-carrier protein (R01625, EC 2.7.8.7, 2.7.8.-). Catalysed by holo-[acyl-carrier protein] synthase: acpS (BBU_3133); 4'-phosphopantetheinyl transferase: BBU_3216, BBU_3724.
Pyruvate => (S)-2-Acetolactate. (S)-2-Acetolactate + CO2 <=> 2 Pyruvate (R00226, EC 2.2.1.6). Catalysed by acetolactate synthase I/II/III large subunit: ilvB (BBU_1009), BBU_2169, BBU_4131, BBU_5129, BBU_5635; acetolactate synthase I/III small subunit: ilvN (BBU_1008).
(S)-2-Acetolactate => (R)-2,3-Dihydroxy-3-methylbutanoate. (R)-2,3-Dihydroxy-3-methylbutanoate + NADP+ <=> (S)-2-Acetolactate + NADPH + H+ (R04439, EC 1.1.1.86). Catalysed by ketol-acid reductoisomerase: ilvC (BBU_1007), BBU_5814.
(R)-2,3-Dihydroxy-3-methylbutanoate => 3-Methyl-2-oxobutanoic acid. (R)-2,3-Dihydroxy-3-methylbutanoate <=> 3-Methyl-2-oxobutanoic acid + H2O (R04441, EC 4.2.1.9). Catalysed by dihydroxy-acid dehydratase: ilvD (BBU_1210).
3-Ureidopropionate => beta-Alanine. 3-Ureidopropionate + H2O <=> beta-Alanine + CO2 + Ammonia (R00905, EC 3.5.1.6). Catalysed by beta-ureidopropionase / N-carbamoyl-L-amino-acid hydrolase: BBU_1110, BBU_375.
Pantetheine => Pantetheine 4'-phosphate. ATP + Pantetheine <=> ADP + Pantetheine 4'-phosphate (R02971, EC 2.7.1.33). Catalysed by type III pantothenate kinase: coaX.
N-((R)-Pantothenoyl)-L-cysteine => (R)-4'-Phosphopantothenoyl-L-cysteine. ATP + N-((R)-Pantothenoyl)-L-cysteine <=> ADP + (R)-4'-Phosphopantothenoyl-L-cysteine (R04391, EC 2.7.1.33). Catalysed by type III pantothenate kinase: coaX.

Name of this pathway: Pantothenate and CoA biosynthesis - Burkholderia pseudomallei NAU35A-3
KEGG pathway bpsa00770
Class: Metabolism > Metabolism of cofactors and vitamins

Modules complete in this genome:
Valine/isoleucine biosynthesis, pyruvate => valine / 2-oxobutanoate => isoleucine (M00019)
Pantothenate biosynthesis, valine/L-aspartate => pantothenate (M00119)
Coenzyme A biosynthesis, pantothenate => CoA (M00120)
